One subsystem of Lactobacillus reuteri strain 107k (Tjmoutinho/Lactobacillus), a genome-scale metabolic model of Limosilactobacillus reuteri: 3 reactions and 4 genes.
The model file names no subsystems; reactions are grouped by the subsystem or pathway that their identifiers have in BiGG, VMH, KEGG or MetaCyc, so a group may be only a fragment of its pathway.

- NAD + 4-Hydroxy-5-phenyltetrahydro-1,3-oxazin-2-one <-> NADH + H+ + 5-Phenyl-1,3-oxazinane-2,4-dione in the cytosol. 4-hydroxy-5-phenyltetrahydro-1,3-oxazin-2-one:NAD+ oxidoreductase (EC 1.1.1.1), encoded by 1598_._330_._peg_._1164 or 1598_._330_._peg_._1809 or 1598_._330_._peg_._1856 or 1598_._330_._peg_._814.
- NADH + H+ + Aldophosphamide <-> NAD + Alcophosphamide in the cytosol. alcophosphamide:NAD+ oxidoreductase (EC 1.1.1.1), encoded by 1598_._330_._peg_._1164 or 1598_._330_._peg_._1809 or 1598_._330_._peg_._1856 or 1598_._330_._peg_._814.
- NAD + 2-Phenyl-1,3-propanediol monocarbamate <-> NADH + H+ + 3-Carbamoyl-2-phenylpropionaldehyde in the cytosol. 2-phenyl-1,3-propanediol monocarbamate:NAD+ oxidoreductase (EC 1.1.1.1), encoded by 1598_._330_._peg_._1164 or 1598_._330_._peg_._1809 or 1598_._330_._peg_._1856 or 1598_._330_._peg_._814.

Subsystem: Drug metabolism - cytochrome P450